One subsystem of output (mishakula-group/BioEMMA_article), a genome-scale metabolic model of an organism or community that the file does not name: 4 reactions and 5 genes.

1. dTTP:alpha-D-glucose-1-phosphate thymidylyltransferase, EC 2.7.7.24
   Glucose-1-phosphate + TTP <-> PPi + dTDPglucose  (cytosol)
   Genes: BJKHBEAE_03064 or BJKHBEAE_03271

2. dTDPglucose 4,6-hydro-lyase, EC 4.2.1.46
   dTDPglucose -> H2O + dTDP-4-oxo-6-deoxy-D-glucose  (cytosol)
   Genes: BJKHBEAE_03063 or BJKHBEAE_03273

3. dTDP-4-amino-4,6-dideoxy-D-galactose:2-oxoglutarate aminotransferase, EC 2.6.1.59
   2-Oxoglutarate + dTDP-4-amino-4,6-dideoxy-D-galactose <-> L-Glutamate + dTDP-4-oxo-6-deoxy-D-glucose  (cytosol)

4. dTDP-3-amino-3,4,6-trideoxy-D-glucose:2-oxoglutarate aminotransferase, EC 2.6.1.106
   L-Glutamate + dTDP-3-oxo-4,6-dideoxy-D-glucose <-> 2-Oxoglutarate + dTDP-3-amino-3,4,6-trideoxy-D-glucose  (cytosol)
   Genes: BJKHBEAE_01053

Genes: BJKHBEAE_03064, BJKHBEAE_03271, BJKHBEAE_03063, BJKHBEAE_03273, BJKHBEAE_01053

Subsystem: dTDP-D-desosamine biosynthesis